Path2Models BMID000000141498: Nitrotoluene degradation
Organism: Stenotrophomonas maltophilia JV3
3 reactions and 1 gene.
The model assigns no subsystems; reactions are grouped by the KEGG pathway of their KEGG reaction, so a group may be only a fragment of its pathway. Arrows are two-way because the pipeline did not curate directions.

1. R08042 (MNXR17785_i), EC 1.-.-.-
   H2O + 2-hydroxylamino-4,6-dinitrotoluene + 2 NAD(+) ⇌ 2 H(+) + 2 NADH(2-) + 2,4,6-trinitrotoluene  (intracellular)
   Genes: BurJV3_2486
   KEGG R08042

2. R08017 (MNXR17762_i), EC 1.-.-.-
   2 H(+) + 2 NADH(2-) + 2,4,6-trinitrotoluene ⇌ 4-hydroxylamino-2,6-dinitrotoluene + H2O + 2 NAD(+)  (intracellular)
   Genes: BurJV3_2486
   KEGG R08017

3. R08014 (MNXR8970_i), EC 1.-.-.-, 1.7.1.-
   2 H(+) + 2,4,6-trinitrotoluene + 2 NADPH ⇌ 4-hydroxylamino-2,6-dinitrotoluene + H2O + 2 NADP(+)  (intracellular)
   Genes: BurJV3_2486
   KEGG R08014